Benzoate degradation in Saccharomyces cerevisiae S288C
Subsystem of The Consensus Genome-Scale Metabolic Model of Yeast (hongzhonglu/Unified_Yeast_GEMs_Database), a genome-scale metabolic model of Saccharomyces cerevisiae S288C. It holds 9 reactions and 90 genes.

1. (S)-3-Hydroxybutanoyl-CoA:DP+ oxidoreductase (r_4665), EC 1.1.1.157, 1.1.1.35
   acetoacetyl-CoA + H+ + NADPH => NADP(+) + (3S)-hydroxybutanoyl-CoA  (cytoplasm)
   Genes: Lipomyces_starkeyi@Seq_7051 or Fusarium_graminearum@Seq_2249 or yHMPu5000035282_Trigonopsis_vinaria@Seq_3748 or yHMPu5000034635_Nadsonia_fulvescens@Seq_2608 or Candida_versatilis@Seq_3576

2. (S)-3-hydroxybutanoyl-CoA hydro-lyase (r_4646), EC 4.2.1.150, 4.2.1.17, 4.2.1.55
   (3S)-hydroxybutanoyl-CoA <=> H2O + but-2-enoyl-CoA  (cytoplasm)
   Genes: yHMPu5000034661_Dipodascus_albidus@Seq_3608 or Aspergillus_nidulans@Seq_3403 or Aspergillus_nidulans@Seq_2088 or Coccidioides_immitis@Seq_5473 or Coccidioides_immitis@Seq_9397 or Aspergillus_nidulans@Seq_8344 or yHMPu5000034999_Cephaloascus_fragrans@Seq_3823 or Babjeviella_inositovora@Seq_4263 or Stagonospora_nodorum@Seq_6426 or yHMPu5000035665_Middelhovenomyces_tepae@Seq_2829 or yHMPu5000034655_Botryozyma_nematodophila@Seq_2449 or Alloascoidea_hylecoeti@Seq_8346 or yHMPu5000035677_Kodamaea_ohmeri@Seq_944

3. "2,3-dihydroxybenzoate carboxy-lyase" (r_4758), EC 4.1.1.46
   H+ + 2,3-dihydroxybenzoate <=> CO2 + catechol  (cytoplasm)
   Genes: yHMPu5000034637_Ogataea_populiabae@Seq_2947 or Aspergillus_nidulans@Seq_3842 or yHMPu5000034754_Lipomyces_arxii@Seq_5371 or Sclerotinia_sclerotiorum@Seq_3655

4. "Catechol:oxygen 1,2-oxidoreductase(decyclizing)" (r_4723), EC 1.13.11.1
   oxygen + catechol => 2 H+ + cis,cis-muconate  (cytoplasm)
   Genes: Sclerotinia_sclerotiorum@Seq_13229 or Aspergillus_nidulans@Seq_4429 or Aspergillus_nidulans@Seq_8849 or Aspergillus_nidulans@Seq_2992

5. acetaldehyde:D+ oxidoreductase (CoA-acetylating) (r_4798), EC 1.2.1.10
   acetaldehyde + CoA + NAD <=> acetyl-CoA + H+ + NADH  (cytoplasm)
   Genes: Coccidioides_immitis@Seq_2475

6. "benzoate,[reduced DPH---hemoprotein reductase]:oxygen oxidoreductase (4-hydroxylating)" (r_4841), EC 1.14.13.12
   H+ + NADPH + oxygen + Benzoate => 4-hydroxybenzoate + H2O + NADP(+)  (cytoplasm)
   Genes: Fusarium_graminearum@Seq_10803 or Fusarium_graminearum@Seq_12588 or yHMPu5000034760_Lipomyces_kononenkoae@Seq_1167 or Stagonospora_nodorum@Seq_11426 or Nakazawaea_peltata@Seq_571 or Fusarium_graminearum@Seq_13299 or Aspergillus_nidulans@Seq_8064 or Aspergillus_nidulans@Seq_6682 or Arthrobotrys_oligospora@Seq_5152 or yHMPu5000034760_Lipomyces_kononenkoae@Seq_4105 or Aspergillus_nidulans@Seq_442 or Aspergillus_nidulans@Seq_234 or Aspergillus_nidulans@Seq_1800 or Aspergillus_nidulans@Seq_6909 or Stagonospora_nodorum@Seq_6162 or Sclerotinia_sclerotiorum@Seq_14007 or Aspergillus_nidulans@Seq_1230 or Aspergillus_nidulans@Seq_6933 or Fusarium_graminearum@Seq_1820 or Fusarium_graminearum@Seq_119 or Stagonospora_nodorum@Seq_10636 or Aspergillus_nidulans@Seq_8812 or Stagonospora_nodorum@Seq_159 or Fusarium_graminearum@Seq_2053 or Aspergillus_nidulans@Seq_1570 or Stagonospora_nodorum@Seq_4952 or Stagonospora_nodorum@Seq_5074 or Arthrobotrys_oligospora@Seq_10358 or Arthrobotrys_oligospora@Seq_4906 or Neurospora_crassa@Seq_8758 or Fusarium_graminearum@Seq_2992 or Aspergillus_nidulans@Seq_9433 or Aspergillus_nidulans@Seq_175 or Aspergillus_nidulans@Seq_9654 or Fusarium_graminearum@Seq_7983 or Stagonospora_nodorum@Seq_4560 or Aspergillus_nidulans@Seq_7408 or Stagonospora_nodorum@Seq_7701 or Fusarium_graminearum@Seq_231 or Aspergillus_nidulans@Seq_7599 or Coccidioides_immitis@Seq_9011 or Coccidioides_immitis@Seq_8582 or Stagonospora_nodorum@Seq_536 or Botrytis_cinerea@Seq_9681 or Botrytis_cinerea@Seq_13280 or Botrytis_cinerea@Seq_2714 or Neurospora_crassa@Seq_1179 or Aspergillus_nidulans@Seq_658 or Arthrobotrys_oligospora@Seq_2097 or Coccidioides_immitis@Seq_5187 or Coccidioides_immitis@Seq_3773 or Aspergillus_nidulans@Seq_2025 or Stagonospora_nodorum@Seq_239 or Sclerotinia_sclerotiorum@Seq_8708 or Aspergillus_nidulans@Seq_2922 or Sclerotinia_sclerotiorum@Seq_1961 or Botrytis_cinerea@Seq_3452 or Botrytis_cinerea@Seq_6019 or Stagonospora_nodorum@Seq_3209 or Sclerotinia_sclerotiorum@Seq_3687

7. "2-Carboxy-2,5-dihydro-5-oxofuran-2-acetate lyase (decyclizing)" (r_5142), EC 5.5.1.2
   2-(carboxymethyl)-5-oxo-2,5-dihydro-2-furoate => H+ + 3-carboxy-cis,cis-muconate  (cytoplasm)
   Genes: Aspergillus_nidulans@Seq_7811

8. 4-Carboxymuconolactone carboxy-lyase (r_5161), EC 4.1.1.44
   H+ + 2-(carboxymethyl)-5-oxo-2,5-dihydro-2-furoate => CO2 + (4,5-dihydro-5-oxofuran-2-yl)-acetate  (cytoplasm)
   Genes: yHMPu5000034760_Lipomyces_kononenkoae@Seq_5522

9. 4-carboxymethylbut-3-en-4-olide enol-lactonohydrolase (r_4893), EC 3.1.1.24
   H2O + (4,5-dihydro-5-oxofuran-2-yl)-acetate => H+ + 3-oxoadipate  (cytoplasm)
   Genes: yHMPu5000034671_Blastobotrys_peoriensis@Seq_2731